# Biosynthesis of cofactors - Methylocaldum gracile subsp. desertum
KEGG pathway mgrd01240
Organism: Methylocaldum gracile subsp. desertum (Prokaryotes > Bacteria > other Gammaproteobacteria > Methylocaldum)
Derived from the reference map by orthology, which does not show that the pathway is active here.
Only part of this genome's gene assignments is listed here.
Class: Pathway map

## Glutathione biosynthesis, glutamate => glutathione (module M00118, complete in this genome)
1) L-Glutamate => gamma-L-Glutamyl-L-cysteine. ATP + L-Glutamate + L-Cysteine <=> ADP + Orthophosphate + gamma-L-Glutamyl-L-cysteine (R00894, EC 6.3.2.2). Catalysed by glutamate---cysteine ligase: gshA (ACR2R6_11155).
2) gamma-L-Glutamyl-L-cysteine => Glutathione. ATP + gamma-L-Glutamyl-L-cysteine + Glycine <=> ADP + Orthophosphate + Glutathione (R00497, EC 6.3.2.3). Catalysed by glutathione synthase: gshB (ACR2R6_18285).

## Pyrimidine ribonucleotide biosynthesis, UMP => UDP/UTP,CDP/CTP (module M00052, partly present)
1) UMP <=> UDP. ATP + UMP <=> ADP + UDP (R00158, EC 2.7.4.22). Catalysed by uridylate kinase: pyrH (ACR2R6_22570).
2) UDP <=> UTP. ATP + UDP <=> ADP + UTP (R00156, EC 2.7.4.6). Catalysed by nucleoside-diphosphate kinase: ndk (ACR2R6_20395).
3) UTP => CTP. Reaction R00571 or R00573.
4) CTP <=> CDP. ATP + CDP <=> ADP + CTP (R00570, EC 2.7.4.6). Catalysed by nucleoside-diphosphate kinase: ndk.

## Further reactions
L-Glutamate => L-Glutamyl-tRNA(Glu). tRNA(Glu) + L-Glutamate + ATP <=> L-Glutamyl-tRNA(Glu) + Diphosphate + AMP (R05578, EC 6.1.1.17). Catalysed by glutamyl-tRNA synthetase: gltX (ACR2R6_10770).
L-Glutamyl-tRNA(Glu) => (S)-4-Amino-5-oxopentanoate. L-Glutamyl-tRNA(Glu) + NADPH + H+ <=> (S)-4-Amino-5-oxopentanoate + tRNA(Glu) + NADP+ (R04109, EC 1.2.1.70). Catalysed by glutamyl-tRNA reductase: hemA (ACR2R6_16895).
Coproporphyrinogen III => Protoporphyrinogen IX. Coproporphyrinogen III + Oxygen <=> Protoporphyrinogen IX + 2 CO2 + 2 H2O (R03220, EC 1.3.3.3). Catalysed by coproporphyrinogen III oxidase: hemF (ACR2R6_21485).
Malonyl-[acp] methyl ester => 3-Ketoglutaryl-[acp] methyl ester. Malonyl-[acp] methyl ester + Malonyl-[acyl-carrier protein] <=> 3-Ketoglutaryl-[acp] methyl ester + CO2 + Acyl-carrier protein (R10115, EC 2.3.1.179, 2.3.1.41). Catalysed by 3-oxoacyl-[acyl-carrier-protein] synthase I: fabB (ACR2R6_18840); 3-oxoacyl-[acyl-carrier-protein] synthase II: fabF (ACR2R6_00110).
Glutaryl-[acp] methyl ester => 3-Ketopimeloyl-[acp] methyl ester. Glutaryl-[acp] methyl ester + Malonyl-[acyl-carrier protein] <=> 3-Ketopimeloyl-[acp] methyl ester + CO2 + Acyl-carrier protein (R10119, EC 2.3.1.179, 2.3.1.41). Catalysed by 3-oxoacyl-[acyl-carrier-protein] synthase I: fabB; 3-oxoacyl-[acyl-carrier-protein] synthase II: fabF.
GTP => 2,5-Diamino-6-(5-phospho-D-ribosylamino)pyrimidin-4(3H)-one. GTP + 4 H2O <=> Formate + 2,5-Diamino-6-(5-phospho-D-ribosylamino)pyrimidin-4(3H)-one + 2 Orthophosphate (R00425, EC 3.5.4.25). Catalysed by 3,4-dihydroxy 2-butanone 4-phosphate synthase / GTP cyclohydrolase II: ribBA (ACR2R6_08950).
D-Ribulose 5-phosphate => L-3,4-Dihydroxybutan-2-one 4-phosphate. D-Ribulose 5-phosphate <=> L-3,4-Dihydroxybutan-2-one 4-phosphate + Formate (R07281, EC 4.1.99.12). Catalysed by 3,4-dihydroxy 2-butanone 4-phosphate synthase / GTP cyclohydrolase II: ribBA.
Thiamin monophosphate => Thiamin diphosphate. ATP + Thiamin monophosphate <=> ADP + Thiamin diphosphate (R00617, EC 2.7.4.16). Catalysed by thiamine-monophosphate kinase: thiL (ACR2R6_08965).
O-Phospho-4-hydroxy-L-threonine => 2-Amino-3-oxo-4-phosphonooxybutyrate. O-Phospho-4-hydroxy-L-threonine + NAD+ <=> 2-Amino-3-oxo-4-phosphonooxybutyrate + NADH + H+ (R05681, EC 1.1.1.262). Catalysed by 4-hydroxythreonine-4-phosphate dehydrogenase: pdxA (ACR2R6_19595).
2-Amino-3-oxo-4-phosphonooxybutyrate => 3-Amino-2-oxopropyl phosphate. 2-Amino-3-oxo-4-phosphonooxybutyrate <=> 3-Amino-2-oxopropyl phosphate + CO2 (R07406, EC 1.1.1.262). Catalysed by 4-hydroxythreonine-4-phosphate dehydrogenase: pdxA.
L-Glutamine => Carbamoyl phosphate. 2 ATP + L-Glutamine + HCO3- + H2O <=> 2 ADP + Orthophosphate + L-Glutamate + Carbamoyl phosphate (R00575, EC 6.3.5.5). Catalysed by carbamoyl-phosphate synthase large subunit: carB (ACR2R6_09130).
Orotate + 5-Phospho-alpha-D-ribose 1-diphosphate => Orotidine 5'-phosphate. Orotidine 5'-phosphate + Diphosphate <=> Orotate + 5-Phospho-alpha-D-ribose 1-diphosphate (R01870, EC 2.4.2.10). Catalysed by orotate phosphoribosyltransferase: pyrE (ACR2R6_20320).
Iminoaspartate => Quinolinate. Quinolinate + 2 H2O + Orthophosphate <=> Iminoaspartate + Glycerone phosphate (R04292, EC 2.5.1.72). Catalysed by quinolinate synthase: nadA (ACR2R6_10955).
ADP => ATP. ATP + NDP <=> ADP + Nucleoside triphosphate (R00331, EC 2.7.4.6). Catalysed by nucleoside-diphosphate kinase: ndk.
Chorismate => 4-Amino-4-deoxychorismate. Chorismate + L-Glutamine <=> 4-Amino-4-deoxychorismate + L-Glutamate (R01716, EC 2.6.1.85). Catalysed by para-aminobenzoate synthetase component I: pabB (ACR2R6_17265).
Enzyme N6-(dihydrolipoyl)lysine <=> Enzyme N6-(lipoyl)lysine. Enzyme N6-(dihydrolipoyl)lysine + NAD+ <=> Enzyme N6-(lipoyl)lysine + NADH + H+ (R07618, EC 1.8.1.4). Catalysed by dihydrolipoyl dehydrogenase: lpdA (ACR2R6_12185).
L-Methionine => S-Adenosyl-L-methionine. Orthophosphate + Diphosphate + S-Adenosyl-L-methionine <=> ATP + L-Methionine + H2O (R00177, EC 2.5.1.6). Catalysed by S-adenosylmethionine synthetase: metK (ACR2R6_18605).

## Modules complete in this genome
Glutathione biosynthesis, glutamate => glutathione (M00118)
